phosphatidylcholine biosynthesis II in Nostoc punctiforme
Subsystem of Nostoc-punctiforme (paromita98/RECONSTRUCTION-OF-GENOME-SCALE-METABOLIC-MODEL), a genome-scale metabolic model of Nostoc punctiforme. It holds 9 reactions and 1 gene.

1. CTP:choline-phosphate cytidylyltransferase (rxn01380_c0), EC 2.7.7.15
   CTP + Phosphocholine <=> PPi + CDPcholine  (cytosol)
   KEGG R01890; MetaNetX MNXR96686

2. CDP-choline:1,2-diacyl-sn-glycerol cholinephosphotransferase (rxn05971_c0), EC 2.7.8.2, 2.7.8.16
   CDPcholine + 1,2-Diacyl-sn-glycerol => H+ + CMP + Lecithin  (cytosol)
   KEGG R01321; MetaNetX MNXR106923

3. CDP-choline:1-alkyl-2-acetylglycerol cholinephosphotransferase (rxn06652_c0), EC 2.7.8.2, 2.7.8.16
   CDPcholine + 1-Alkyl-2-acetyl-sn-glycerol <=> H+ + CMP + 2-Acetyl-1-alkyl-sn-glycero-3-phosphocholine  (cytosol)
   KEGG R04321; MetaNetX MNXR108810

4. rxn07266 (rxn07266_c0), EC 2.7.8.2, 2.7.8.16
   CDPcholine + 1-Alkyl-2-acylglycerol <=> H+ + CMP + 1-Radyl-2-acyl-sn-glycero-3-phosphocholine  (cytosol)
   MetaNetX MNXR95531

5. CTP:choline-phosphate cytidylyltransferase (rxn01885_c0), EC 2.7.7.15
   CTP + 2-Trimethylaminoethylphosphonate <=> PPi + CMP-2-trimethylaminoethylphosphonate  (cytosol)
   KEGG R02590; MetaNetX MNXR107600

6. CMP-N-trimethyl-2-aminoethylphosphonate:1,2-diacylglycerol cholinephosphotransferase (rxn06812_c0), EC 2.7.8.2, 2.7.8.16
   CMP-2-trimethylaminoethylphosphonate + 1,2-Diacyl-sn-glycerol <=> H+ + CMP + Diacylglyceryl-2-trimethylaminoethylphosphonate  (cytosol)
   KEGG R04922; MetaNetX MNXR109221

7. S-Adenosyl-L-methionine:ethanolamine-phosphate N-methyltransferase (rxn01478_c0), EC 2.1.1.103
   S-Adenosyl-L-methionine + Phosphoethanolamine <=> H+ + S-Adenosyl-homocysteine + N-Methylethanolamine phosphate  (cytosol)
   Genes: NC_010628_1_5237567_5236542
   KEGG R02037; MetaNetX MNXR105345

8. S-Adenosyl-L-methionine:phosphodimethylethanolamine N-methyltransferase (rxn04682_c0), EC 2.1.1.103
   H+ + S-Adenosyl-homocysteine + Phosphocholine => S-Adenosyl-L-methionine + Phosphodimethylethanolamine  (cytosol)
   Genes: NC_010628_1_5237567_5236542
   KEGG R06869; MetaNetX MNXR105386

9. S-Adenosyl-L-methionine:methylethanolamine phosphate N-methyltransferase (rxn04681_c0), EC 2.1.1.103
   S-Adenosyl-L-methionine + N-Methylethanolamine phosphate => H+ + S-Adenosyl-homocysteine + Phosphodimethylethanolamine  (cytosol)
   Genes: NC_010628_1_5237567_5236542
   KEGG R06868; MetaNetX MNXR105385